Pathway: Tryptophan metabolism - Salmonella enterica subsp. enterica serovar Schwarzengrund
KEGG pathway sew00380
Organism: Salmonella enterica subsp. enterica serovar Schwarzengrund (Prokaryotes > Bacteria > Enterobacteria > Salmonella)
The steps and any description are KEGG's general ones. This genome's genes are matched to them by orthology.
Class: Metabolism > Amino acid metabolism

Reactions:
  3-Hydroxyanthranilate => Cinnavalininate. 2 3-Hydroxyanthranilate + 4 Oxygen <=> Cinnavalininate + 2 Superoxide + 2 Hydrogen peroxide + 2 H+ (R02670, EC 1.11.1.21, 1.11.1.6). Catalysed by catalase: SeSA_A1415; catalase-peroxidase: katG (SeSA_A4324).
  Indolepyruvate => Indole-3-acetaldehyde. Indolepyruvate <=> Indole-3-acetaldehyde + CO2 (R01974, EC 4.1.1.74). Catalysed by indolepyruvate decarboxylase: SeSA_A2639.
  2-Oxoadipate => Glutaryl-CoA. 2-Oxoadipate + CoA + NAD+ <=> Glutaryl-CoA + CO2 + NADH + H+ (R01933, EC 1.2.1.-). Catalysed by dihydrolipoyl dehydrogenase: lpdA (SeSA_A0173); 2-oxoglutarate dehydrogenase E2 component (dihydrolipoamide succinyltransferase): sucB (SeSA_A0893).
  Crotonoyl-CoA => (S)-3-Hydroxybutanoyl-CoA. (S)-3-Hydroxybutanoyl-CoA <=> Crotonoyl-CoA + H2O (R03026, EC 4.2.1.17). Catalysed by 3-hydroxyacyl-CoA dehydrogenase / enoyl-CoA hydratase / 3-hydroxybutyryl-CoA epimerase: fadJ (SeSA_A2617); 3-hydroxyacyl-CoA dehydrogenase / enoyl-CoA hydratase / 3-hydroxybutyryl-CoA epimerase / enoyl-CoA isomerase: fadB (SeSA_A4190).
  (S)-3-Hydroxybutanoyl-CoA => Acetoacetyl-CoA. (S)-3-Hydroxybutanoyl-CoA + NAD+ <=> Acetoacetyl-CoA + NADH + H+ (R01975, EC 1.1.1.35). Catalysed by 3-hydroxyacyl-CoA dehydrogenase / enoyl-CoA hydratase / 3-hydroxybutyryl-CoA epimerase: fadJ; 3-hydroxyacyl-CoA dehydrogenase / enoyl-CoA hydratase / 3-hydroxybutyryl-CoA epimerase / enoyl-CoA isomerase: fadB.
  Acetoacetyl-CoA => Acetyl-CoA. 2 Acetyl-CoA <=> CoA + Acetoacetyl-CoA (R00238, EC 2.3.1.9). Catalysed by acetyl-CoA C-acetyltransferase: SeSA_A3188.
